Path2Models BMID000000141844: genome-scale metabolic model of Thermovibrio ammonificans (strain DSM 15698 / JCM 12110 / HB-1)
Generated automatically from KEGG and MetaCyc with the SuBliMinaL Toolbox for the Path2Models project (PMID 24180668). The file also holds 1211 placeholder transport steps without genes, one for each metabolite, which are not listed.

The model has 1183 reactions, 2361 metabolites and 870 genes. Metabolites by compartment: intracellular 1164, extracellular 1164, biomass 33.
The model assigns no subsystems; reactions are grouped by the KEGG pathway of their KEGG reaction, so a group may be only a fragment of its pathway. Arrows are two-way because the pipeline did not curate directions.

Subsystems (reactions, genes):
- Reactions with no subsystem: 420, 252
- Purine metabolism: 81, 90
- Pyrimidine metabolism: 56, 56
- Fatty acid biosynthesis: 44, 11
- Arginine and proline metabolism: 37, 44
- Glycolysis / Gluconeogenesis: 36, 48
- Pyruvate metabolism: 33, 47
- Phenylalanine, tyrosine and tryptophan biosynthesis: 30, 33
- Aminoacyl-tRNA biosynthesis: 27, 51
- Methane metabolism: 26, 40
- Carbon fixation pathways in prokaryotes: 26, 55
- Cysteine and methionine metabolism: 26, 30
- Porphyrin and chlorophyll metabolism: 25, 22
- Citrate cycle (TCA cycle): 24, 35
- Valine, leucine and isoleucine biosynthesis: 24, 20
- Amino sugar and nucleotide sugar metabolism: 23, 29
- Nicotinate and nicotinamide metabolism: 21, 18
- Folate biosynthesis: 21, 19
- Glycine, serine and threonine metabolism: 20, 24
- One carbon pool by folate: 20, 20
- Pantothenate and CoA biosynthesis: 20, 28
- Carbon fixation in photosynthetic organisms: 19, 22
- Alanine, aspartate and glutamate metabolism: 19, 29
- Lysine biosynthesis: 18, 26
- Terpenoid backbone biosynthesis: 18, 20
- Lipopolysaccharide biosynthesis: 17, 20
- Glyoxylate and dicarboxylate metabolism: 16, 19
- Biotin metabolism: 16, 15
- Pentose phosphate pathway: 15, 21
- Peptidoglycan biosynthesis: 15, 20
- Ubiquinone and other terpenoid-quinone biosynthesis: 14, 11
- Fructose and mannose metabolism: 13, 15
- Nitrogen metabolism: 13, 18
- Glutathione metabolism: 13, 10
- Histidine metabolism: 11, 20
- Riboflavin metabolism: 11, 14
- Glycerophospholipid metabolism: 10, 17
- Vitamin B6 metabolism: 9, 6
- Galactose metabolism: 8, 9
- Valine, leucine and isoleucine degradation: 8, 14
- Selenocompound metabolism: 8, 11
- Thiamine metabolism: 8, 10
- Starch and sucrose metabolism: 7, 8
- Sulfur metabolism: 7, 9
- Streptomycin biosynthesis: 7, 13
- Butanoate metabolism: 6, 13
- Propanoate metabolism: 6, 11
- Biosynthesis of unsaturated fatty acids: 6, 5
- Phenylalanine metabolism: 6, 4
- D-Glutamine and D-glutamate metabolism: 6, 15
- Inositol phosphate metabolism: 5, 6
- C5-Branched dibasic acid metabolism: 5, 8
- Tyrosine metabolism: 4, 3
- Polyketide sugar unit biosynthesis: 4, 8
- Glycerolipid metabolism: 4, 7
- Lysine degradation: 4, 2
- Pentose and glucuronate interconversions: 3, 6
- Cyanoamino acid metabolism: 3, 3
- Glucosinolate biosynthesis: 3, 3
- beta-Alanine metabolism: 3, 5
- Polycyclic aromatic hydrocarbon degradation: 3, 1
- Phenylpropanoid biosynthesis: 3, 1
- Taurine and hypotaurine metabolism: 3, 4
- Benzoate degradation: 3, 1
- Novobiocin biosynthesis: 2, 4
- Isoquinoline alkaloid biosynthesis: 2, 2
- Tropane, piperidine and pyridine alkaloid biosynthesis: 2, 2
- D-Alanine metabolism: 2, 4
- Butirosin and neomycin biosynthesis: 2, 2
- Fatty acid degradation: 2, 2
- Dioxin degradation: 2, 1
- Tryptophan metabolism: 2, 2
- Ascorbate and aldarate metabolism: 1, 2
- Benzoxazinoid biosynthesis: 1, 2
- Biosynthesis of vancomycin group antibiotics: 1, 2
- Tetracycline biosynthesis: 1, 4
- Aflatoxin biosynthesis: 1, 4
- Nitrotoluene degradation: 1, 8
- Fatty acid elongation: 1, 1
- Arachidonic acid metabolism: 1, 2
- Zeatin biosynthesis: 1, 1
- N-Glycan biosynthesis: 1, 1
- Various types of N-glycan biosynthesis: 1, 1
- Biosynthesis of ansamycins: 1, 2
- Aminobenzoate degradation: 1, 1
- Xylene degradation: 1, 1

Biomass reaction BIOMASS_REACTION: glycine + L-tyrosine zwitterion + L-aspartate(1-) + L-lysinium(1+) + L-threonine zwitterion + L-isoleucine zwitterion + L-leucine zwitterion + L-valine zwitterion + L-argininium(1+) + L-asparagine zwitterion + glutamate(1-) + L-glutamine zwitterion + L-proline + L-histidine zwitterion + L-alanine zwitterion + L-serine + L-cysteine zwitterion + L-methionine zwitterion + L-phenylalanine + L-tryptophan zwitterion + AMP + GMP(3-) + CMP + UMP(2-) + dAMP + dGMP(2-) + dCMP(2-) + dTMP + glycogen + ATP => ADP + phosphate + biomass